Reactions with no subsystem in an organism or community that the file does not name
Subsystem of iEint (maureencarey/paradigm), a genome-scale metabolic model of an organism or community that the file does not name. It holds 15 reactions.

1. Glutaredoxin reductase, EC 1.8.4.2
   Glutaredoxin (oxidized) + 2 Reduced glutathione => Glutaredoxin (reduced) + Oxidized glutathione  (cytoplasm)
   MetaNetX MNXR100431

2. 4-Methyl-2-oxopentanoate:lipoamide oxidoreductase(decarboxylating and acceptor-2-methylpropanoylating), EC 1.2.4.4
   4-Methyl-2-oxopentanoate + H+ + Lipoamide => S-(3-Methylbutanoyl)-dihydrolipoamide + CO2  (cytoplasm)
   MetaNetX MNXR95029

3. protein aggregate reaction for biomass
   0.1364 L-Alanyl-tRNA(Ala) + 0.1349 L-Arginyl-tRNA(Arg) + 0.6245 L-Asparaginyl-tRNA(Asn) + 0.2994 L-Aspartyl-tRNA(Asp) + 0.0674 L-Cysteinyl-tRNA(Cys) + 0.1 N Formylmethionyl tRNA + 0.1353 L-Glutaminyl-tRNA(Gln) + 0.3505 L-Glutamyl-tRNA(Glu) + 0.1827 Glycyl-tRNA(Gly) + 0.1063 L-Histidyl-tRNA(His) + 0.3566 L-Isoleucyl-tRNA(Ile) + 0.3405 L-Leucyl-tRNA(Leu) + 0.5124 L-Lysine-tRNA (Lys) + 0.1019 L-Methionyl-tRNA (Met) + 0.1823 L-Phenylalanyl-tRNA(Phe) + 0.1085 L-Prolyl-tRNA(Pro) + 0.3055 L-Seryl-tRNA(Ser) + 0.2045 L-Threonyl-tRNA(Thr) + 0.02095 L-Tryptophanyl-tRNA(Trp) + 0.1379 L-Tyrosyl-tRNA(Tyr) + 0.203 L-Valyl-tRNA(Val) => protein  (cytoplasm)

4. dgl_prod2
   1 2 Diacyl sn glycerol didodecanoyl n C120 => diacyl - phosphatidylglycerol (total)  (cytoplasm)

5. lipid aggregate reaction for biomass
   diacyl - phosphatidylglycerol (total) => lipid  (cytoplasm)

6. dgl_prod8
   1 2 Diacyl sn glycerol dioctadec 11 enoyl n C181 => diacyl - phosphatidylglycerol (total)  (cytoplasm)

7. dgl_prod3
   1 2 Diacyl sn glycerol ditetradecanoyl n C140 => diacyl - phosphatidylglycerol (total)  (cytoplasm)

8. dgl_prod6
   1 2 Diacyl sn glycerol dihexadec 9 enoyl n C161 => diacyl - phosphatidylglycerol (total)  (cytoplasm)

9. dgl_prod7
   1 2 Diacyl sn glycerol dioctadecanoyl n C180 => diacyl - phosphatidylglycerol (total)  (cytoplasm)

10. dgl_prod4
   1 2 Diacyl sn glycerol ditetradec 7 enoyl n C141 => diacyl - phosphatidylglycerol (total)  (cytoplasm)

11. dgl_prod1
   diacylglycerols (total) => diacyl - phosphatidylglycerol (total)  (cytoplasm)

12. dgl_prod5
   1,2-Diacyl-sn-glycerol (dihexadecanoyl, n-C16:0) => diacyl - phosphatidylglycerol (total)  (cytoplasm)

13. Cysteine lyase (nadph)
   L-Cysteine + H+ + NADPH => L-Alanine + Hydrogen sulfide + NADP+  (cytoplasm)
   MetaNetX MNXR97005

14. generic_biomass
   0.1364 L-Alanine + 0.1349 L-Arginine + 0.6245 L-Asparagine + 0.2994 L-Aspartate + 60.01 ATP + 0.0674 L-Cysteine + 0.1353 L-Glutamine + 0.3505 L-Glutamate + 0.1827 Glycine + 0.1063 L-Histidine + 0.3566 L-Isoleucine + 0.3405 L-Leucine + 0.5124 L-Lysine + 0.1019 L-Methionine + 0.1823 L-Phenylalanine + 0.1085 L-Proline + 0.3055 L-Serine + 0.2045 L-Threonine + 0.02095 L-Tryptophan + 0.1379 L-Tyrosine + 0.203 L-Valine => 59.81 ADP + biomass + 59.81 H+ + 59.806 Phosphate  (cytoplasm)

15. lipid1
   Rtotal c <=> Decanoate (n-C10:0) + Dodecanoate (n-C12:0) + Hexadecanoate (n-C16:0) + Hexadecenoate (n-C16:1) + Hexanoate (n-C6:0) + Octadecanoate (n-C18:0) + Octadecenoate (n-C18:1) + Octanoate (n-C8:0) + Tetradecanoate (n-C14:0) + Tetradecenoate (n-C14:1)  (cytoplasm)